Glucosinolate biosynthesis in an organism or community that the file does not name
Subsystem of 1496.3081.PATRIC.KEGGprot.bhi (csbl/cdifficile_diet_interactions), a genome-scale metabolic model of an organism or community that the file does not name. It holds 6 reactions and 1 gene.
The model file names no subsystems; reactions are grouped by the subsystem or pathway that their identifiers have in BiGG, VMH, KEGG or MetaCyc, so a group may be only a fragment of its pathway.
The model names genes by KEGG entries, such as cdf:CD630_09900. These are probably homologs, not this organism's own genes.

1. 2-(2'-methylthio)ethylmalate hydroxymutase (rxn13975_c), EC 5.4.4.-
   2-(2'-Methylthio)ethylmalate ⇌ 3-(2'-Methylthio)ethylmalate  (cytosol)
   Genes: cdf:CD630_09900

2. 2-(3'-methylthio)heptylmalate hydroxymutase (rxn14156_c), EC 5.4.4.-
   2-(7'-Methylthio)heptylmalate ⇌ 3-(7'-Methylthio)heptylmalate  (cytosol)
   Genes: cdf:CD630_09900

3. 2-(3'-methylthio)butylmalate hydroxymutase (rxn14059_c), EC 5.4.4.-
   2-(4'-Methylthio)butylmalate ⇌ 3-(4'-Methylthio)butylmalate  (cytosol)
   Genes: cdf:CD630_09900

4. 2-(3'-methylthio)pentylmalate hydroxymutase (rxn14278_c), EC 5.4.4.-
   2-(5'-Methylthio)pentylmalate ⇌ 3-(5'-Methylthio)pentylmalate  (cytosol)
   Genes: cdf:CD630_09900

5. 2-(3'-methylthio)hexylmalate hydroxymutase (rxn13995_c), EC 5.4.4.-
   2-(6'-Methylthio)hexylmalate ⇌ 3-(6'-Methylthio)hexylmalate  (cytosol)
   Genes: cdf:CD630_09900

6. 2-(3'-methylthio)propylmalate hydroxymutase (rxn14248_c), EC 5.4.4.-
   2-(3'-Methylthio)propylmalate ⇌ 3-(3'-Methylthio)propylmalate  (cytosol)
   Genes: cdf:CD630_09900